AGORA2 Escherichia coli DEC9E: Peptide metabolism
Organism: Escherichia coli DEC9E
18 reactions and 10 genes.

1. Hydrolysis of L-alanyl-L-aspartate, EC 3.4.11.23
   L-alanyl-L-aspartate + H2O <=> L-alanine + L-aspartate  (cytosol)
   Genes: (WP_001018194.1 or BE89_RS23930) or BE89_RS00775 or BE89_RS10890 or BE89_RS19605 or BE89_RS23280 or BE89_RS20120 or (WP_000133582.1 or BE89_RS10245) or (BE89_RS00425 or BE89_RS20120)

2. Hydrolysis of L-alanyl-L-glutamine, EC 3.4.11.23
   L-alanyl-L-glutamine + H2O <=> L-alanine + L-glutamine  (cytosol)
   Genes: (WP_001018194.1 or BE89_RS23930) or BE89_RS00775 or BE89_RS10890 or BE89_RS19605 or BE89_RS23280 or BE89_RS20120 or (BE89_RS10245 or WP_000133582.1) or (BE89_RS00425 or BE89_RS20120)

3. Hydrolysis of L-alanyl-L-glutamate, EC 3.4.11.23
   L-alanyl-L-glutamate + H2O <=> L-alanine + L-glutamate  (cytosol)
   Genes: (BE89_RS23930 or WP_001018194.1) or BE89_RS00775 or BE89_RS10890 or BE89_RS19605 or BE89_RS23280 or BE89_RS20120 or (WP_000133582.1 or BE89_RS10245) or (BE89_RS20120 or BE89_RS00425)

4. Hydrolysis of L-alanylglycine, EC 3.4.11.23
   L-alanylglycine + H2O <=> L-alanine + Glycine  (cytosol)
   Genes: (BE89_RS23930 or WP_001018194.1) or BE89_RS00775 or BE89_RS10890 or BE89_RS19605 or BE89_RS23280 or BE89_RS20120 or (WP_000133582.1 or BE89_RS10245) or (BE89_RS20120 or BE89_RS00425)

5. Hydrolysis of L-alanyl-L-histidine, EC 3.4.11.23
   L-alanyl-L-histidine + H2O <=> L-alanine + L-histidine  (cytosol)
   Genes: (BE89_RS23930 or WP_001018194.1) or BE89_RS00775 or BE89_RS10890 or BE89_RS19605 or BE89_RS23280 or BE89_RS20120 or (WP_000133582.1 or BE89_RS10245) or (BE89_RS00425 or BE89_RS20120)

6. Hydrolysis of L-alanyl-L-leucine, EC 3.4.11.23
   L-alanyl-L-leucine + H2O <=> L-alanine + L-leucine  (cytosol)
   Genes: (WP_001018194.1 or BE89_RS23930) or BE89_RS00775 or BE89_RS10890 or BE89_RS19605 or BE89_RS23280 or BE89_RS20120 or (BE89_RS10245 or WP_000133582.1) or (BE89_RS00425 or BE89_RS20120)

7. Hydrolysis of L-alanyl-L-threonine, EC 3.4.11.23
   L-alanyl-L-threonine + H2O <=> L-alanine + L-threonine  (cytosol)
   Genes: (BE89_RS23930 or WP_001018194.1) or BE89_RS00775 or BE89_RS10890 or BE89_RS19605 or BE89_RS23280 or BE89_RS20120 or (BE89_RS10245 or WP_000133582.1) or (BE89_RS20120 or BE89_RS00425)

8. Hydrolysis of L-methionyl-L-alanine, EC 3.4.11.23
   H2O + L-methionyl-L-alanine <=> L-alanine + L-methionine  (cytosol)
   Genes: (BE89_RS23930 or WP_001018194.1) or BE89_RS00775 or BE89_RS10890 or BE89_RS19605 or BE89_RS23280 or BE89_RS20120 or (WP_000133582.1 or BE89_RS10245) or (BE89_RS00425 or BE89_RS20120)

9. Hydrolysis of Glycyl-L-methionine, EC 3.4.11.23
   Glycyl-L-methionine + H2O <=> Glycine + L-methionine  (cytosol)
   Genes: (WP_001018194.1 or BE89_RS23930) or BE89_RS00775 or BE89_RS10890 or BE89_RS19605 or BE89_RS23280 or BE89_RS20120 or (BE89_RS10245 or WP_000133582.1) or (BE89_RS20120 or BE89_RS00425)

10. Hydrolysis of Glycyl-L-asparagine, EC 3.4.11.23
   Glycyl-L-asparagine + H2O <=> L-asparagine + Glycine  (cytosol)
   Genes: (WP_001018194.1 or BE89_RS23930) or BE89_RS00775 or BE89_RS10890 or BE89_RS19605 or BE89_RS23280 or BE89_RS20120 or (BE89_RS10245 or WP_000133582.1) or (BE89_RS20120 or BE89_RS00425)

11. Hydrolysis of Glycyl-L-aspartate, EC 3.4.11.23
   Glycyl-L-aspartate + H2O <=> L-aspartate + Glycine  (cytosol)
   Genes: (WP_001018194.1 or BE89_RS23930) or BE89_RS00775 or BE89_RS10890 or BE89_RS19605 or BE89_RS23280 or BE89_RS20120 or (BE89_RS10245 or WP_000133582.1) or (BE89_RS20120 or BE89_RS00425)

12. Hydrolysis of Glycyl-L-glutamine, EC 3.4.11.23
   Glycyl-L-glutamine + H2O <=> L-glutamine + Glycine  (cytosol)
   Genes: (WP_001018194.1 or BE89_RS23930) or BE89_RS00775 or BE89_RS10890 or BE89_RS19605 or BE89_RS23280 or BE89_RS20120 or (BE89_RS10245 or WP_000133582.1) or (BE89_RS00425 or BE89_RS20120)

13. Hydrolysis of Glycyl-L-glutamate, EC 3.4.11.23
   Glycyl-L-glutamate + H2O <=> L-glutamate + Glycine  (cytosol)
   Genes: (BE89_RS23930 or WP_001018194.1) or BE89_RS00775 or BE89_RS10890 or BE89_RS19605 or BE89_RS23280 or BE89_RS20120 or (WP_000133582.1 or BE89_RS10245) or (BE89_RS00425 or BE89_RS20120)

14. Hydrolysis of Glycylleucine, EC 3.4.11.2
   Glycylleucine + H2O <=> Glycine + L-leucine  (cytosol)
   Genes: (BE89_RS23930 or WP_001018194.1) or BE89_RS00775 or BE89_RS10890 or BE89_RS19605 or BE89_RS23280 or BE89_RS20120 or (WP_000133582.1 or BE89_RS10245) or (BE89_RS20120 or BE89_RS00425)

15. Hydrolysis of Glycylphenylalanine, EC 3.4.11.2
   Glycylphenylalanine + H2O <=> Glycine + L-phenylalanine  (cytosol)
   Genes: (WP_001018194.1 or BE89_RS23930) or BE89_RS00775 or BE89_RS10890 or BE89_RS19605 or BE89_RS23280 or BE89_RS20120 or (BE89_RS10245 or WP_000133582.1) or (BE89_RS00425 or BE89_RS20120)

16. Hydrolysis of Prolylglycine, EC 3.4.13.18
   Glycylproline + H2O <=> Glycine + L-proline  (cytosol)
   Genes: (WP_001018194.1 or BE89_RS23930) or BE89_RS00775 or BE89_RS10890 or BE89_RS19605 or BE89_RS23280 or BE89_RS20120 or (BE89_RS10245 or WP_000133582.1) or (BE89_RS20120 or BE89_RS00425)

17. Hydrolysis of Glycyl-L-tyrosine, EC 3.4.11.23
   Glycyl-L-tyrosine + H2O <=> Glycine + L-tyrosine  (cytosol)
   Genes: (WP_001018194.1 or BE89_RS23930) or BE89_RS00775 or BE89_RS10890 or BE89_RS19605 or BE89_RS23280 or BE89_RS20120 or (WP_000133582.1 or BE89_RS10245) or (BE89_RS00425 or BE89_RS20120)

18. Gly-Cys aminopeptidase
   Gly-Cys + H2O => L-cysteine + Glycine  (cytosol)
   Genes: (BE89_RS23930 or WP_001018194.1) or BE89_RS00775 or BE89_RS10890 or BE89_RS19605 or BE89_RS23280 or BE89_RS20120 or (WP_000133582.1 or BE89_RS10245) or (BE89_RS00425 or BE89_RS20120)

Genes: WP_001018194.1, BE89_RS23930, BE89_RS00775, BE89_RS10890, BE89_RS19605, BE89_RS23280, BE89_RS20120, WP_000133582.1, BE89_RS10245, BE89_RS00425